# De Novo Triacylglycerol Biosynthesis TG(24:1(15Z)/18:3(6Z,9Z,12Z)/20:4(8Z,11Z,14Z,17Z)) (SMP0023994, PW024869)

Organism: Homo sapiens
Category: Metabolic

## Description
A triglyceride (TG, triacylglycerol, TAG, or triacylglyceride) is an ester derived from glycerol and three fatty acids. Triglycerides are the main constituents of body fat in humans and other animals, as well as vegetable fat. They are also present in the blood to enable the bidirectional transference of adipose fat and blood glucose from the liver, and are a major component of human skin oils. (Wikipedia) De novo biosynthesis of triglycerides is also known as the phosphatidic acid pathway, and it is mainly associated with the liver and adipose tissue. All membrane-localized enzymes are coloured dark green in the image. First, dihydroxyacetone phosphate (or glycerone phosphate) from glycolysis is used by the cytosolic enzyme glycerol-3-phosphate dehydrogenase [NAD(+)] to synthesize sn-glycerol 3-phosphate. Second, the mitochondrial outer membrane enzyme glycerol-3-phosphate acyltransferase esterifies an acyl-group to the sn-1 position of sn-glycerol 3-phosphate to form 1-acyl-sn-glycerol 3-phosphate (lysophosphatidic acid or LPA). The next three steps are localized to the endoplasmic reticulum membrane. The enzyme 1-acyl-sn-glycerol-3-phosphate acyltransferase converts LPA into phosphatidic acid (1,2-diacyl-sn-glycerol 3-phosphate) by esterifying an acyl-group to the sn-2 position of the glycerol backbone. Next, magnesium-dependent phosphatidate phosphatase catalyzes the conversion of phosphatidic acid into diacylglycerol. Last, the enzyme diacylglycerol O-acyltransferase synthesizes triacylglycerol from diacylglycerol and a fatty acyl-CoA.

## Steps
1. NADH + Dihydroxyacetone phosphate + Hydrogen Ion => NAD + Glycerol 3-phosphate; catalysed by Glycerol-3-phosphate dehydrogenase [NAD(+)], cytoplasmic (GPD1)
2. Nervonoyl-CoA + Glycerol 3-phosphate => Coenzyme A + LPA(24:1(15Z)/0:0); catalysed by Glycerol-3-phosphate acyltransferase 1, mitochondrial (GPAM)
3. gamma-Linolenoyl-CoA + LPA(24:1(15Z)/0:0) => Coenzyme A + PA(24:1(15Z)/18:3(6Z,9Z,12Z)); catalysed by 1-acyl-sn-glycerol-3-phosphate acyltransferase alpha (AGPAT1)
4. PA(24:1(15Z)/18:3(6Z,9Z,12Z)) + Water => DG(24:1(15Z)/18:3(6Z,9Z,12Z)/0:0) + Phosphate; catalysed by Phosphatidate phosphatase LPIN1 (LPIN1)
5. DG(24:1(15Z)/18:3(6Z,9Z,12Z)/0:0) + Eicosatetraenoyl-CoA => Coenzyme A + TG(24:1(15Z)/18:3(6Z,9Z,12Z)/20:4(8Z,11Z,14Z,17Z)); catalysed by Diacylglycerol O-acyltransferase 1 (DGAT1)

## Linked pathways
Glycolysis via Dihydroxyacetone phosphate

## Proteins
Glycerol-3-phosphate acyltransferase 1, mitochondrial (GPAM, Q9HCL2); Glycerol-3-phosphate dehydrogenase [NAD(+)], cytoplasmic (GPD1, P21695); 1-acyl-sn-glycerol-3-phosphate acyltransferase alpha (AGPAT1, Q99943); Diacylglycerol O-acyltransferase 1 (DGAT1, O75907); Phosphatidate phosphatase LPIN1 (LPIN1, Q14693)

## Metabolites
Coenzyme A; DG(24:1(15Z)/18:3(6Z,9Z,12Z)/0:0); Dihydroxyacetone phosphate; Eicosatetraenoyl-CoA; Glycerol 3-phosphate; Hydrogen Ion; LPA(24:1(15Z)/0:0); NAD; NADH; Nervonoyl-CoA; PA(24:1(15Z)/18:3(6Z,9Z,12Z)); Phosphate; TG(24:1(15Z)/18:3(6Z,9Z,12Z)/20:4(8Z,11Z,14Z,17Z)); Water; gamma-Linolenoyl-CoA

## References
PMID 18238778, PMID 21873652, PMID 16214399, PMID 8944226, PMID 24549054, PMID 7772607, PMID 14702039, PMID 17974005